One subsystem of 283734.2283 (emmamglass/PATHGENN), a genome-scale metabolic model of Staphylococcus pseudintermedius: 27 reactions and 38 genes.
The model file names no subsystems; reactions are grouped by the subsystem or pathway that their identifiers have in BiGG, VMH, KEGG or MetaCyc, so a group may be only a fragment of its pathway.
The model names genes by KEGG entries, such as tta:Theth_1508. These are probably homologs, not this organism's own genes.

1. L-Cystine L-Cysteine-Lyase (Deaminating), EC 4.4.1.1, 4.4.1.8
   L-Cystine + H2O ⇌ Thiocysteine + NH3 + Pyruvate  (cytosol)
   Genes: tta:Theth_1508 or ssd:SPSINT_0022 or ssd:SPSINT_0116

2. 3-Mercaptolactate:NAD+ oxidoreductase, EC 1.1.1.27
   3-Mercaptolactate + NAD ⇌ Mercaptopyruvate + NADH + H+  (cytosol)
   Genes: ssd:SPSINT_1529 or ssd:SPSINT_2058 or ssd:SPSINT_2348

3. CGT, EC 2.6.1.1, 2.6.1.3
   L-Glutamate + Mercaptopyruvate ⇌ 2-Oxoglutarate + L-Cysteine  (cytosol)
   Genes: got:AXE85_04365

4. 2-keto-4-methylthiobutyrate transamination, EC 2.6.1.5, 2.6.1.57
   4-methylthio 2-oxobutyrate + L-Glutamate ⇌ 2-Oxoglutarate + L-Methionine  (cytosol)
   Genes: ssd:SPSINT_1921 or mdv:C5Q96_00430

5. L-Cysteate:2-oxoglutarate aminotransferase, EC 2.6.1.1
   L-Cysteate + 2-Oxoglutarate ⇌ 3-Sulfopyruvate + L-Glutamate  (cytosol)
   Genes: got:AXE85_04365

6. 3-Sulfino-L-Alanine:2-Oxoglutarate Aminotransferase, EC 2.6.1.1
   3-Sulfinoalanine + 2-Oxoglutarate ⇌ 3-Sulfinopyruvate + L-Glutamate  (cytosol)
   Genes: got:AXE85_04365

7. (R)-2-hydroxyacid:NAD+ oxidoreductase, EC 1.1.1.272, 1.1.1.337
   (2R)-3-Sulfolactate + NAD ⇌ NADH + H+ + 3-Sulfopyruvate  (cytosol)
   Genes: ssd:SPSINT_0402

8. Methionine Adenosyltransferase, EC 2.5.1.6
   L-Methionine + H2O + ATP → Phosphate + PPi + S-Adenosyl-L-methionine + H+  (cytosol)
   Genes: sdt:SPSE_1008

9. DNA (cytosine-5-)-methyltransferase, EC 2.1.1.37
   DNA cytosine + S-Adenosyl-L-methionine ⇌ DNA 5-methylcytosine + S-Adenosyl-homocysteine + H+  (cytosol)
   Genes: sgq:SGLAD_v1c04160 or ank:AnaeK_3948 or pey:EE896_21945 or gle:CJD39_08640

10. S-Adenosyl-L-homocysteine homocysteinylribohydrolase, EC 3.2.2.9
   H2O + S-Adenosyl-homocysteine ⇌ S-Ribosylhomocysteine + Adenine  (cytosol)
   Genes: ssd:SPSINT_1367

11. 5'-methylthioadenosine nucleosidase, EC 3.2.2.16, 3.2.2.9
   5-Methylthioadenosine + H2O ⇌ 5-Methylthio-D-ribose + Adenine  (cytosol)
   Genes: ssd:SPSINT_1367

12. S-(5-deoxy-D-ribos-5-yl)-L-homocysteine homocysteine-lyase[(4S)-4,5-dihydroxypentan-2,3-dione-forming], EC 4.4.1.21
   S-Ribosylhomocysteine → N-(3-Oxododecanoyl)homoserine lactone + Homocysteine  (cytosol)
   Genes: sdt:SPSE_0683

13. 5-Methyltetrahydrofolate:L-homocysteine S-methyltransferase, EC 2.1.1.13
   5-Methyltetrahydrofolate + Homocysteine ⇌ L-Methionine + Tetrahydrofolate  (cytosol)
   Genes: sagr:SAIL_20510 or daa:AKL17_2636

14. L-methionine:oxidized-thioredoxin S-oxidoreductase, EC 1.8.4.13, 1.8.4.14
   H2O + L-Methionine + trdox ⇌ L-Methionine S-oxide + trdrd  (cytosol)
   Genes: ssd:SPSINT_1477

15. 5-Methyltetrahydropteroyltriglutamate---Homocysteine S-Methyltransferase, EC 2.1.1.14
   Homocysteine + 5-Methyltetrahydropteroyltri-L-glutamate → L-Methionine + Tetrahydropteroyltri-L-glutamate  (cytosol)
   Genes: sdt:SPSE_2484

16. L-Cysteine Hydrogen-Sulfide-Lyase (Deaminating; Pyruvate-Forming), EC 4.1.99.1, 4.4.1.1, 4.4.1.28
   L-Cysteine + H2O → NH3 + Pyruvate + H2S + H+  (cytosol)
   Genes: tta:Theth_1508 or ssd:SPSINT_0022 or ssd:SPSINT_0116

17. Cysteine Synthase, EC 2.5.1.47, 2.5.1.65
   H2S + O-Acetyl-L-serine → Acetate + L-Cysteine  (cytosol)
   Genes: lgn:ABM34_10170 or ssd:SPSINT_0176 or csr:Cspa_c17650 or pfla:Pflav_073950 or sesp:BN6_39490

18. O-Acetyl-L-Homoserine Succinate-Lyase (Adding Cysteine), EC 2.5.1.48
   L-Cysteine + O-Acetyl-L-homoserine → Acetate + H+ + Cystathionine  (cytosol)
   Genes: ssd:SPSINT_0023

19. O-Succinylhomoserine (Thiol)-Lyase, EC 2.5.1.48, 4.2.99.9
   L-Cysteine + O-Succinyl-L-homoserine → Succinate + H+ + (2R)-2-azaniumyl-4-{[(2R)-2-azaniumyl-2-carboxylatoethyl]sulfanyl}butanoate  (cytosol)
   Genes: ssd:SPSINT_0023

20. Beta-cystathionase, EC 4.4.1.8
   (2R)-2-azaniumyl-4-{[(2R)-2-azaniumyl-2-carboxylatoethyl]sulfanyl}butanoate + H2O → Homocysteine + NH3 + Pyruvate  (cytosol)
   Genes: tta:Theth_1508 or ssd:SPSINT_0022

21. O-Acetyl-L-Homoserine:Hydrogen Sulfide S-(3-Amino-3-Carboxypropyl)Transferase, EC 2.5.1.49, 4.2.99.10
   H2S + O-Acetyl-L-homoserine → Acetate + Homocysteine  (cytosol)
   Genes: gfe:Gferi_06120 or ssd:SPSINT_2266

22. 5-Methylthio-5-deoxy-D-ribose-1-phosphate ketol-isomerase, EC 5.3.1.23
   methylthioribose-1-phosphate ⇌ methylthioribulose-1-phosphate  (cytosol)
   Genes: aae:aq_2114

23. L-Serine hydro-lyase (deaminating), EC 4.3.1.17
   L-Serine ⇌ Dehydroalanine + H2O  (cytosol)
   Genes: ssd:SPSINT_0934 or ssd:SPSINT_2088 or ssd:SPSINT_2089 or ssd:SPSINT_0935

24. Homoserine O-Succinyltransferase, EC 2.3.1.46
   L-Homoserine + Succinyl-CoA → O-Succinyl-L-homoserine + CoA  (cytosol)
   Genes: ssyi:EKG83_28255 or ssd:SPSINT_2440

25. METBALT-RXN, EC 2.5.1.48, 4.3.1.-
   H2O + O-Succinyl-L-homoserine → NH3 + Succinate + H+ + 2-Oxobutyrate  (cytosol)
   Genes: ssd:SPSINT_0023

26. Acetyl-CoA:L-homoserine O-acetyltransferase, EC 2.3.1.31
   Acetyl-CoA + L-Homoserine → O-Acetyl-L-homoserine + CoA  (cytosol)
   Genes: ssyi:EKG83_28255 or ssd:SPSINT_2440

27. Serine Acetyltransferase, EC 2.3.1.30
   Acetyl-CoA + L-Serine ⇌ CoA + O-Acetyl-L-serine  (cytosol)
   Genes: mem:Memar_0453 or ssd:SPSINT_0203

Subsystem: Cysteine and methionine metabolism